Mycobacterium_SEED_model (GalanVE/MeIA_2025_Bioinformatica): Nicotinate and nicotinamide metabolism
Organism: an organism or community that the file does not name
13 reactions and 14 genes.
The model file names no subsystems; reactions are grouped by the subsystem or pathway that their identifiers have in BiGG, VMH, KEGG or MetaCyc, so a group may be only a fragment of its pathway.

reaction | equation | compartment | EC | gene rule | PMID
rxn01646_c0: N-Ribosylnicotinamide:orthophosphate ribosyltransferase | Phosphate + N-Ribosylnicotinamide ⇌ H+ + Nicotinamide + Ribose 1-phosphate | cytosol_0 | 2.4.2.1 | fig|6666666.1447716.peg.3724 | -
rxn00938_c0: Nicotinamide amidohydrolase | H2O + Nicotinamide → NH3 + Niacin | cytosol_0 | 3.5.1.19, 3.5.1.4 | fig|6666666.1447716.peg.2600 or fig|6666666.1447716.peg.1489 or fig|6666666.1447716.peg.1885 | -
rxn01647_c0: Nicotinate D-ribonucleoside:orthophosphate ribosyltransferase | Phosphate + Nicotinate D-ribonucleoside ⇌ H+ + Niacin + Ribose 1-phosphate | cytosol_0 | 2.4.2.1 | fig|6666666.1447716.peg.3724 | -
rxn01265_c0: Nicotinate D ribonucleotide diphosphate phosphoribosyltransferase | PPi + Nicotinate ribonucleotide ⇌ PRPP + Niacin | cytosol_0 | 2.4.2.11 | fig|6666666.1447716.peg.1491 | -
rxn02402_c0: Nicotinate nucleotide pyrophosphate phosphoribosyltransferase carboxylating | H+ + PRPP + Quinolinate → CO2 + PPi + Nicotinate ribonucleotide | cytosol_0 | 2.4.2.19 | fig|6666666.1447716.peg.2716 | -
rxn02155_c0: ATP:nicotinamide-nucleotide adenylyltransferase | ATP + Nicotinate ribonucleotide ⇌ PPi + Deamido-NAD | cytosol_0 | 2.7.7.1, 2.7.7.18 | fig|6666666.1447716.peg.1641 or fig|6666666.1447716.peg.1641 | -
rxn00138_c0: deamido NAD plus ammonia ligase AMP forming | ATP + NH3 + Deamido-NAD → NAD + PPi + AMP + 2 H+ | cytosol_0 | 6.3.1.5, 6.3.5.1 | fig|6666666.1447716.peg.3481 | -
rxn00083_c0: NADPH:NAD+ oxidoreductase (B-specific) | NAD + NADPH ⇌ NADH + NADP | cytosol_0 | 1.6.1.1, 1.6.1.2, 1.6.1.3 | fig|6666666.1447716.peg.3085 or fig|6666666.1447716.peg.4650 | -
rxn01671_c0: ATP:N-ribosylnicotinamide 5'-phosphotransferase | ATP + N-Ribosylnicotinamide ⇌ ADP + H+ + Nicotinamide ribonucleotide | cytosol_0 | 2.7.1.22 | fig|6666666.1447716.peg.3162 | -
rxn00105_c0: ATP:nicotinamide-nucleotide adenylyltransferase | ATP + Nicotinamide ribonucleotide ⇌ NAD + PPi | cytosol_0 | 2.7.7.1, 2.7.7.18 | fig|6666666.1447716.peg.1641 | -
rxn00077_c0: ATP:NAD+ 2'-phosphotransferase | ATP + NAD ⇌ NADP + ADP + H+ | cytosol_0 | 2.7.1.23 | fig|6666666.1447716.peg.2402 | -
rxn00338_c0: L aspartate oxygen oxidoreductase | O2 + L-Aspartate → H2O2 + H+ + Iminoaspartate | cytosol_0 | 1.4.3.16 | fig|6666666.1447716.peg.2717 | -
rxn02988_c0: glycerone phosphate iminosuccinate alkyltransferase cyclizing | Glycerone-phosphate + Iminoaspartate → 2 H2O + Phosphate + Quinolinate | cytosol_0 | 2.5.1.72 | fig|6666666.1447716.peg.2718 | -

Genes: fig|6666666.1447716.peg.2718, fig|6666666.1447716.peg.2716, fig|6666666.1447716.peg.2600, fig|6666666.1447716.peg.1489, fig|6666666.1447716.peg.1885, fig|6666666.1447716.peg.1641, fig|6666666.1447716.peg.3724, fig|6666666.1447716.peg.3085, fig|6666666.1447716.peg.4650, fig|6666666.1447716.peg.1491, fig|6666666.1447716.peg.3162, fig|6666666.1447716.peg.2402, fig|6666666.1447716.peg.2717, fig|6666666.1447716.peg.3481